CL_bin_8_pep (JianfengLiu1/Biohydrogen_GEMs_iMeta): Transport, Outer Membrane
Organism: an organism or community that the file does not name
21 reactions and 1 gene.
The model file names no subsystems; reactions are grouped by the subsystem or pathway that their identifiers have in BiGG, VMH, KEGG or MetaCyc, so a group may be only a fragment of its pathway.

1. L Alaninylhistidine transport via diffusion  extracellular to periplasm
   L alaninylhistidine [extracellular space] <-> L alaninylhistidine [periplasm]

2. L Alaninylleucine transport via diffusion  extracellular to periplasm
   L alaninylleucine [extracellular space] <-> L alaninylleucine [periplasm]

3. L Alaninylthreonine transport via diffusion  extracellular to periplasm
   L alaninylthreonine [extracellular space] <-> L alaninylthreonine [periplasm]

4. L Alaninyltryptophan transport via diffusion  extracellular to periplasm
   L alaninyltryptophan [extracellular space] <-> L alaninyltryptophan [periplasm]

5. Beta alanyl L alanine transport via diffusion  extracellular to periplasm
   Beta alanylL alanine [extracellular space] <-> Beta alanylL alanine [periplasm]

6. Beta alanyl beta alanine transport via diffusion  extracellular to periplasm
   Beta alanyl beta alanine [extracellular space] <-> Beta alanyl beta alanine [periplasm]

7. Beta alanyl L glycine transport via diffusion  extracellular to periplasm
   Beta alanylL glycine [extracellular space] <-> Beta alanylL glycine [periplasm]

8. L Histidinylglycine transport via diffusion  extracellular to periplasm
   Beta alanylL leucine [extracellular space] <-> Beta alanylL leucine [periplasm]

9. Beta Alaninamide transport via diffusion  extracellular to periplasm
   Beta Alaninamide [extracellular space] <-> Beta Alaninamide [periplasm]

10. L Carnosine transport via diffusion  extracellular to periplasm
   L-Carnosine [extracellular space] <-> L-Carnosine [periplasm]

11. L Glycinylglutamine transport via diffusion  extracellular to periplasm
   L glycinylglutamine [extracellular space] <-> L glycinylglutamine [periplasm]

12. L Histidinylglycine transport via diffusion  extracellular to periplasm
   L glycinylglutamate [extracellular space] <-> L glycinylglutamate [periplasm]

13. L Glycinylglycine transport via diffusion  extracellular to periplasm
   Glycylglycine [extracellular space] <-> Glycylglycine [periplasm]

14. L Glycinylmethionine transport via diffusion  extracellular to periplasm
   L Glycinylmethionine [extracellular space] <-> L Glycinylmethionine [periplasm]

15. L GlyPhe transport via diffusion  extracellular to periplasm
   Glycylphenylalanine [extracellular space] <-> Glycylphenylalanine [periplasm]

16. L Glycinylserine transport via diffusion  extracellular to periplasm
   L glycinylserine [extracellular space] <-> L glycinylserine [periplasm]

17. L Histidinylglycine transport via diffusion  extracellular to periplasm
   L histidinylglycine [extracellular space] <-> L histidinylglycine [periplasm]

18. L Histidinylhistidine transport via diffusion  extracellular to periplasm
   L histidinylhistidine [extracellular space] <-> L histidinylhistidine [periplasm]

19. Leucylleucine transport via diffusion  extracellular to periplasm
   Leucylleucine [extracellular space] <-> Leucylleucine [periplasm]

20. Novobiocin transport via diffusion (extracellular to periplasm)
   Novobiocin [extracellular space] <-> Novobiocin [periplasm]
   Genes: none (spontaneous)

21. Novobiocin transport via TolC system
   H+ [periplasm] + Novobiocin [periplasm] -> H+ [cytosol] + Novobiocin [extracellular space]
   Genes: CL_bin_8_GM001507